One subsystem of Lachnobacterium_bovis_NK4B19_[LacbovNK4B19_FD]-draft (thh32/MiMiC2), a genome-scale metabolic model of Lachnobacterium bovis NK4B19: 30 reactions and 5 genes.

reaction | equation | compartment | EC | gene rule | PMID
Acetyl-CoA:acetyl-CoA C-acetyltransferase | 2 Acetyl-CoA <=> CoA + Acetoacetyl-CoA | cytosol | 2.3.1.16, 2.3.1.9 | scaffold00006_21647_20463 | -
(S)-3-Hydroxybutanoyl-CoA:NAD+ oxidoreductase | NAD + (S)-3-Hydroxybutyryl-CoA <=> H+ + NADH + Acetoacetyl-CoA | cytosol | 1.1.1.35 | scaffold00006_20334_19495 | -
butanoyl-CoA:acetyl-CoA C-butanoyltransferase | Acetyl-CoA + Butyryl-CoA <=> CoA + 3-Oxohexanoyl-CoA | cytosol | 2.3.1.16 | scaffold00006_21647_20463 | -
(S)-Hydroxyhexanoyl-CoA:NAD+ oxidoreductase | NAD + (S)-Hydroxyhexanoyl-CoA <=> H+ + NADH + 3-Oxohexanoyl-CoA | cytosol | 1.1.1.35 | scaffold00006_20334_19495 | -
Propanoyl-CoA:carbon-dioxide ligase (ADP-forming) | ATP + H2CO3 + Propionyl-CoA => Phosphate + H+ + ADP + D-methylmalonyl-CoA | cytosol | 6.4.1.3 | scaffold00003_60897_62303 and scaffold00025_11632_13017 | -
(S)-3-Hydroxybutanoyl-CoA hydro-lyase | (S)-3-Hydroxybutyryl-CoA <=> H2O + Crotonyl-CoA | cytosol | 4.2.1.55 | - | -
(3R)-3-Hydroxybutanoyl-CoA hydro-lyase | (R)-3-Hydroxybutanoyl-CoA <=> H2O + Crotonyl-CoA | cytosol | 4.2.1.55 | - | -
rxn03874 | H2O + H+ + Crotonyl-CoA <=> 3-Hydroxybutanoyl-CoA | cytosol | 4.2.1.55 | - | -
3-Hydroxypropionyl-CoA hydro-lyase | 3-Hydroxypropanoyl-CoA <=> H2O + Acrylyl-CoA | cytosol | 4.2.1.17 | scaffold00006_20334_19495 and scaffold00029_26663_27433 | -
(S)-3-Hydroxyhexadecanoyl-CoA:NAD+ oxidoreductase | NAD + (S)-3-Hydroxyhexadecanoyl-CoA <=> H+ + NADH + 3-Oxopalmitoyl-CoA | cytosol | 1.1.1.35 | scaffold00006_20334_19495 | -
(S)-3-Hydroxydodecanoyl-CoA:NAD+ oxidoreductase | NAD + (S)-3-Hydroxydodecanoyl-CoA <=> H+ + NADH + 3-Oxododecanoyl-CoA | cytosol | 1.1.1.35 | scaffold00006_20334_19495 | -
(S)-Hydroxydecanoyl-CoA:NAD+ oxidoreductase | NAD + (S)-Hydroxydecanoyl-CoA <=> H+ + NADH + 3-Oxodecanoyl-CoA | cytosol | 1.1.1.35 | scaffold00006_20334_19495 | -
(S)-Hydroxyoctanoyl-CoA:NAD+ oxidoreductase | NAD + (S)-Hydroxyoctanoyl-CoA <=> H+ + NADH + 3-Oxooctanoyl-CoA | cytosol | 1.1.1.35 | scaffold00006_20334_19495 | -
3alpha,7alpha,24-trihydroxy-5beta-cholestanoyl-CoA:NAD+ oxidoreductase | NAD + 3alpha,7alpha,24-Trihydroxy-5beta-cholestanoyl-CoA <=> H+ + NADH + 3alpha,7alpha-Dihydroxy-5beta-24-oxocholestanoyl-CoA | cytosol | 1.1.1.35 | scaffold00006_20334_19495 | -
3alpha,7alpha,12alpha,24-tetrahydroxy-5beta-cholestanoyl-CoA:NAD+ oxidoreductase | NAD + 3alpha,7alpha,12alpha,24-Tetrahydroxy-5beta-cholestanoyl-CoA <=> H+ + NADH + 3alpha,7alpha,12alpha-Trihydroxy-5beta-24-oxocholestanoyl-CoA | cytosol | 1.1.1.35 | scaffold00006_20334_19495 | -
3alpha,7alpha,12alpha,24-tetrahydroxy-5beta-cholestanoyl-CoA:NAD+ oxidoreductase | NAD + (24R,25R)-3alpha,7alpha,12alpha,24-Tetrahydroxy-5beta-cholestan-26- oyl-CoA <=> H+ + NADH + 3alpha,7alpha,12alpha-Trihydroxy-5beta-24-oxocholestanoyl-CoA | cytosol | 1.1.1.35 | scaffold00006_20334_19495 | -
(3S)-3-Hydroxyacyl-CoA:NAD+ oxidoreductase | NAD + (Hydroxymethylphenyl)succinyl-CoA <=> H+ + NADH + Benzoylsuccinyl-CoA | cytosol | 1.1.1.35 | scaffold00006_20334_19495 | -
(S)-3-hydroxyacyl-CoA:NAD+ oxidoreductase | H+ + NADH + 3-Oxoadipyl-CoA => NAD + (3S)-3-Hydroxyadipyl-CoA | cytosol | 1.1.1.157 | scaffold00006_20334_19495 | -
Acetyl-CoA carbon-dioxide ligase | Acetyl-CoA + carboxybiotin => Malonyl-CoA + BIOT | cytosol | 2.1.3.15 | scaffold00003_60897_62303 and scaffold00025_11632_13017 | -
(3S)-3-Hydroxyacyl-CoA:NAD+ oxidoreductase | NAD + (S)-3-Hydroxyacyl-CoA <=> H+ + NADH + 3-Oxoacyl-CoA | cytosol | 1.1.1.35 | scaffold00006_20334_19495 | -
(S)-3-Hydroxytetradecanoyl-CoA:NAD+ oxidoreductase | H+ + NADH + 3-Oxotetradecanoyl-CoA => NAD + (S)-3-Hydroxytetradecanoyl-CoA | cytosol | 1.1.1.35 | scaffold00006_20334_19495 | -
rxn07680 | NAD + 3-Hydroxy-OPC8-CoA <=> H+ + NADH + 3-Oxo-OPC8-CoA | cytosol | 1.1.1.35 | scaffold00006_20334_19495 | -
rxn07684 | NAD + 3-Hydroxy-OPC6-CoA <=> H+ + NADH + 3-Oxo-OPC6-CoA | cytosol | 1.1.1.35 | scaffold00006_20334_19495 | -
rxn07688 | NAD + 3-Hydroxy-OPC4-CoA <=> H+ + NADH + 3-Oxo-OPC4-CoA | cytosol | 1.1.1.35 | scaffold00006_20334_19495 | -
3-hydroxy-5-methylhex-4-enoyl-CoA:NAD+ oxidoreductase | NAD + 3-Hydroxy-5-methylhex-4-enoyl-CoA <=> H+ + NADH + 5-Methyl-3-oxo-4-hexenoyl-CoA | cytosol | 1.1.1.35 | scaffold00006_20334_19495 | -
3-hydroxyacyl-CoA dehydrogenase (3-oxooctadecanoyl-CoA) | NAD + (S)-3-Hydroxyoctadecanoyl-CoA => H+ + NADH + 3-Oxostearoyl-CoA | cytosol | 1.1.1.35 | scaffold00006_20334_19495 | -
butanoyl-CoA:carbon-dioxide ligase (ADP-forming) | 4 H+ + ATP + H2CO3 + Butyryl-CoA => Phosphate + ADP + Ethylmalonyl-CoA | cytosol | 6.4.1.3 | scaffold00003_60897_62303 and scaffold00025_11632_13017 | -
3-Hydroxy-2-methylpropanoate:NAD+ oxidoreductase | NAD + (2R)-3-hydroxy-2-methylpropanoate <=> H+ + NADH + (2S)-2-methyl-3-oxopropanoate | cytosol | 1.1.1.35 | scaffold00006_20334_19495 | -
biotin-carboxyl-carrier-protein:carbon-dioxide ligase (ADP-forming) | ATP + H2CO3 + Holo-[carboxylase] => Phosphate + H+ + ADP + Carboxybiotin-carboxyl-carrier protein | cytosol | 6.3.4.14 | scaffold00003_60897_62303 and scaffold00025_11632_13017 | -
Acetyl-CoA:carbon-dioxide ligase (ADP-forming) | Acetyl-CoA + Carboxybiotin-carboxyl-carrier protein => Malonyl-CoA + Holo-[carboxylase] | cytosol | 2.1.3.15 | scaffold00003_60897_62303 and scaffold00025_11632_13017 | -

Subsystem: 3-hydroxypropanoate/4-hydroxybutanate cycle